One subsystem of 939 (emmaatlls/git_repository_emma), a genome-scale metabolic model of an organism or community that the file does not name: 3 reactions and 2 genes.
The model file names no subsystems; reactions are grouped by the subsystem or pathway that their identifiers have in BiGG, VMH, KEGG or MetaCyc, so a group may be only a fragment of its pathway.

reaction | equation | compartment | EC | gene rule | PMID
Menauinol oxidase  72 protons | 4 H+ [cytosol] + Menaquinol 7 [cytosol] + 0.5 O2 [cytosol] → H2O [cytosol] + 4 H+ [extracellular space] + Menaquinone 7 [cytosol] | several | - | GFFONJ_01998 | -
FMN reductase  NADPH dependent | FMN C17H19N4O9P + H+ + NADPH → Flavin mononucleotide reduced C17H21N4O9P + NADP+ | cytosol | - | - | -
Nitrate reductase | 2 H+ [cytosol] + Menaquinol 7 [cytosol] + Nitrate [cytosol] → H2O [cytosol] + 2 H+ [extracellular space] + Menaquinone 7 [cytosol] + Nitrite [cytosol] | several | - | GFFONJ_02449 | -

Genes: GFFONJ_01998, GFFONJ_02449

Subsystem: Membrane bioenergetics